Organism: Rattus norvegicus
Category: Metabolite Pathway / Metabolic
Propagated by homology from SMP0025332

## Reactions among these elements
1. Dihydroxyacetone phosphate + NADH => Glycerol 3-phosphate + NAD; enzyme: Glycerol-3-phosphate dehydrogenase [NAD(+)], cytoplasmic
2. Adrenoyl-CoA + Glycerol 3-phosphate => Coenzyme A + LysoPA(22:4(7Z,10Z,13Z,16Z)/0:0); enzyme: Glycerol-3-phosphate acyltransferase (Gpat2)
3. LysoPA(22:4(7Z,10Z,13Z,16Z)/0:0) + Nervonoyl-CoA => Coenzyme A + PA(22:4(7Z,10Z,13Z,16Z)/24:1(15Z)); enzyme: 1-Acyl-sn-glycerol-3-phosphate acyltransferase
4. PA(22:4(7Z,10Z,13Z,16Z)/24:1(15Z)) + Water => DG(22:4(7Z,10Z,13Z,16Z)/24:1(15Z)/0:0) + Phosphate; enzyme: Phosphatidate phosphatase
5. DG(22:4(7Z,10Z,13Z,16Z)/24:1(15Z)/0:0) + Osbondoyl-CoA => TG(22:4(7Z,10Z,13Z,16Z)/24:1(15Z)/22:5(4Z,7Z,10Z,13Z,16Z)) + Coenzyme A; enzyme: Diacylglycerol O-acyltransferase

## Proteins
Glycerol-3-phosphate dehydrogenase [NAD(+)], cytoplasmic (Gpd1, Q5I0F4)

## Metabolites
Adrenoyl-CoA; Coenzyme A; DG(22:4(7Z,10Z,13Z,16Z)/24:1(15Z)/0:0); Dihydroxyacetone phosphate; Glycerol 3-phosphate; Hydrogen Ion; LysoPA(22:4(7Z,10Z,13Z,16Z)/0:0); NAD; NADH; Nervonoyl-CoA; Osbondoyl-CoA; PA(22:4(7Z,10Z,13Z,16Z)/24:1(15Z)); Phosphate; TG(22:4(7Z,10Z,13Z,16Z)/24:1(15Z)/22:5(4Z,7Z,10Z,13Z,16Z)); Water

## Description
A triglyceride (TG, triacylglycerol, TAG, or triacylglyceride) is an ester derived from glycerol and three fatty acids. Triglycerides are the main constituents of body fat in humans and other animals, as well as vegetable fat. They are also present in the blood to enable the bidirectional transference of adipose fat and blood glucose from the liver, and are a major component of human skin oils. (Wikipedia) De novo biosynthesis of triglycerides is also known as the phosphatidic acid pathway, and it is mainly associated with the liver and adipose tissue. All membrane-localized enzymes are coloured dark green in the image. First, dihydroxyacetone phosphate (or glycerone phosphate) from glycolysis is used by the cytosolic enzyme glycerol-3-phosphate dehydrogenase [NAD(+)] to synthesize sn-glycerol 3-phosphate. Second, the mitochondrial outer membrane enzyme glycerol-3-phosphate acyltransferase esterifies an acyl-group to the sn-1 position of sn-glycerol 3-phosphate to form 1-acyl-sn-glycerol 3-phosphate (lysophosphatidic acid or LPA). The next three steps are localized to the endoplasmic reticulum membrane. The enzyme 1-acyl-sn-glycerol-3-phosphate acyltransferase converts LPA into phosphatidic acid (1,2-diacyl-sn-glycerol 3-phosphate) by esterifying an acyl-group to the sn-2 position of the glycerol backbone. Next, magnesium-dependent phosphatidate phosphatase catalyzes the conversion of phosphatidic acid into diacylglycerol. Last, the enzyme diacylglycerol O-acyltransferase synthesizes triacylglycerol from diacylglycerol and a fatty acyl-CoA.

## References
PMID 15057822, PMID 22673903

Pathway: De Novo Triacylglycerol Biosynthesis TG(22:4(7Z,10Z,13Z,16Z)/24:1(15Z)/22:5(4Z,7Z,10Z,13Z,16Z)) (SMP0173864)